One subsystem of bin3.mdl (vicru93/Community-scale-metabolic-modelling-in-AD), a genome-scale metabolic model of an organism or community that the file does not name: 9 reactions and 26 genes.
The model file names no subsystems; reactions are grouped by the subsystem or pathway that their identifiers have in BiGG, VMH, KEGG or MetaCyc, so a group may be only a fragment of its pathway.

1. UTP:D-Tagatose 6-phosphate 1-phosphotransferase, EC 2.7.1.11
   UTP + D-Tagatose 6-phosphate => UDP + H+ + D-Tagatose 1,6-biphosphate  (cytosol)
   Genes: bin3_IDBA_re-assembly_contigs.fa_assembly.RAST.CDS.1482 and bin3_IDBA_re-assembly_contigs.fa_assembly.RAST.CDS.471_mRNA and bin3_IDBA_re-assembly_contigs.fa_assembly.RAST.CDS.1482_mRNA and bin3_IDBA_re-assembly_contigs.fa_assembly.RAST.CDS.471
   KEGG R03238; MetaNetX MNXR108040

2. ATP:D-tagatose-6-phosphate 1-phosphotransferase, EC 2.7.1.56, 2.7.1.144, 2.7.1.11
   ATP + D-Tagatose 6-phosphate <=> ADP + H+ + D-Tagatose 1,6-biphosphate  (cytosol)
   Genes: bin3_IDBA_re-assembly_contigs.fa_assembly.RAST.CDS.1482 and bin3_IDBA_re-assembly_contigs.fa_assembly.RAST.CDS.471_mRNA and bin3_IDBA_re-assembly_contigs.fa_assembly.RAST.CDS.1482_mRNA and bin3_IDBA_re-assembly_contigs.fa_assembly.RAST.CDS.471
   Rhea 12423, 12421; KEGG R03236; MetaNetX MNXR102509

3. ITP:D-Tagatose 6-phosphate 1-phosphotransferase, EC 2.7.1.11
   ITP + D-Tagatose 6-phosphate <=> H+ + IDP + D-Tagatose 1,6-biphosphate  (cytosol)
   Genes: bin3_IDBA_re-assembly_contigs.fa_assembly.RAST.CDS.1482 and bin3_IDBA_re-assembly_contigs.fa_assembly.RAST.CDS.471_mRNA and bin3_IDBA_re-assembly_contigs.fa_assembly.RAST.CDS.1482_mRNA and bin3_IDBA_re-assembly_contigs.fa_assembly.RAST.CDS.471
   KEGG R03239; MetaNetX MNXR108041

4. CTP:D-Tagatose 6-phosphate 1-phosphotransferase, EC 2.7.1.11
   CTP + D-Tagatose 6-phosphate => H+ + CDP + D-Tagatose 1,6-biphosphate  (cytosol)
   Genes: bin3_IDBA_re-assembly_contigs.fa_assembly.RAST.CDS.1482 and bin3_IDBA_re-assembly_contigs.fa_assembly.RAST.CDS.471_mRNA and bin3_IDBA_re-assembly_contigs.fa_assembly.RAST.CDS.1482_mRNA and bin3_IDBA_re-assembly_contigs.fa_assembly.RAST.CDS.471
   KEGG R03237; MetaNetX MNXR108039

5. UDPglucose 4-epimerase, EC 5.1.3.2
   UDP-glucose <=> UDP-galactose  (cytosol)
   Genes: bin3_IDBA_re-assembly_contigs.fa_assembly.RAST.CDS.1492_mRNA and bin3_IDBA_re-assembly_contigs.fa_assembly.RAST.CDS.732 and bin3_IDBA_re-assembly_contigs.fa_assembly.RAST.CDS.732_mRNA and bin3_IDBA_re-assembly_contigs.fa_assembly.RAST.CDS.1492
   Rhea 22171; KEGG R00291; MetaNetX MNXR138907, MNXR105057

6. Lactose galactohydrolase, EC 3.2.1.108, 3.2.1.23
   H2O + LACT <=> Galactose + ALPHA-D-GLUCOSE  (cytosol)
   Genes: bin3_IDBA_re-assembly_contigs.fa_assembly.RAST.CDS.652_mRNA and bin3_IDBA_re-assembly_contigs.fa_assembly.RAST.CDS.346 and bin3_IDBA_re-assembly_contigs.fa_assembly.RAST.CDS.346_mRNA and bin3_IDBA_re-assembly_contigs.fa_assembly.RAST.CDS.1636_mRNA and bin3_IDBA_re-assembly_contigs.fa_assembly.RAST.CDS.1281_mRNA and bin3_IDBA_re-assembly_contigs.fa_assembly.RAST.CDS.1781 and bin3_IDBA_re-assembly_contigs.fa_assembly.RAST.CDS.870_mRNA and bin3_IDBA_re-assembly_contigs.fa_assembly.RAST.CDS.1281 and bin3_IDBA_re-assembly_contigs.fa_assembly.RAST.CDS.652 and bin3_IDBA_re-assembly_contigs.fa_assembly.RAST.CDS.870 and bin3_IDBA_re-assembly_contigs.fa_assembly.RAST.CDS.1636 and bin3_IDBA_re-assembly_contigs.fa_assembly.RAST.CDS.1781_mRNA
   KEGG R01678, R06098; MetaNetX MNXR101023

7. ATP:D-galactose 1-phosphotransferase, EC 2.7.1.6
   ATP + Galactose => ADP + H+ + D-Galactose 1-phosphate  (cytosol)
   Genes: bin3_IDBA_re-assembly_contigs.fa_assembly.RAST.CDS.101_mRNA and bin3_IDBA_re-assembly_contigs.fa_assembly.RAST.CDS.101
   KEGG R01092; MetaNetX MNXR99985

8. ATP:D-galactose 1-phosphotransferase, EC 2.7.1.6
   ATP + alpha-D-Galactose <=> ADP + H+ + D-Galactose 1-phosphate  (cytosol)
   Genes: bin3_IDBA_re-assembly_contigs.fa_assembly.RAST.CDS.101_mRNA and bin3_IDBA_re-assembly_contigs.fa_assembly.RAST.CDS.101
   Rhea 13556; KEGG R01092

9. D-galactose 1-epimerase
   Galactose <=> alpha-D-Galactose  (cytosol)
   Genes: bin3_IDBA_re-assembly_contigs.fa_assembly.RAST.CDS.898_mRNA and bin3_IDBA_re-assembly_contigs.fa_assembly.RAST.CDS.99 and bin3_IDBA_re-assembly_contigs.fa_assembly.RAST.CDS.898 and bin3_IDBA_re-assembly_contigs.fa_assembly.RAST.CDS.99_mRNA
   KEGG R10619; MetaNetX MNXR113944

Genes: bin3_IDBA_re-assembly_contigs.fa_assembly.RAST.CDS.1482, bin3_IDBA_re-assembly_contigs.fa_assembly.RAST.CDS.471_mRNA, bin3_IDBA_re-assembly_contigs.fa_assembly.RAST.CDS.1482_mRNA, bin3_IDBA_re-assembly_contigs.fa_assembly.RAST.CDS.471, bin3_IDBA_re-assembly_contigs.fa_assembly.RAST.CDS.1492_mRNA, bin3_IDBA_re-assembly_contigs.fa_assembly.RAST.CDS.732, bin3_IDBA_re-assembly_contigs.fa_assembly.RAST.CDS.732_mRNA, bin3_IDBA_re-assembly_contigs.fa_assembly.RAST.CDS.1492, bin3_IDBA_re-assembly_contigs.fa_assembly.RAST.CDS.101_mRNA, bin3_IDBA_re-assembly_contigs.fa_assembly.RAST.CDS.101, bin3_IDBA_re-assembly_contigs.fa_assembly.RAST.CDS.898_mRNA, bin3_IDBA_re-assembly_contigs.fa_assembly.RAST.CDS.99, bin3_IDBA_re-assembly_contigs.fa_assembly.RAST.CDS.898, bin3_IDBA_re-assembly_contigs.fa_assembly.RAST.CDS.99_mRNA, bin3_IDBA_re-assembly_contigs.fa_assembly.RAST.CDS.652_mRNA, bin3_IDBA_re-assembly_contigs.fa_assembly.RAST.CDS.346, bin3_IDBA_re-assembly_contigs.fa_assembly.RAST.CDS.346_mRNA, bin3_IDBA_re-assembly_contigs.fa_assembly.RAST.CDS.1636_mRNA, bin3_IDBA_re-assembly_contigs.fa_assembly.RAST.CDS.1281_mRNA, bin3_IDBA_re-assembly_contigs.fa_assembly.RAST.CDS.1781, bin3_IDBA_re-assembly_contigs.fa_assembly.RAST.CDS.870_mRNA, bin3_IDBA_re-assembly_contigs.fa_assembly.RAST.CDS.1281, bin3_IDBA_re-assembly_contigs.fa_assembly.RAST.CDS.652, bin3_IDBA_re-assembly_contigs.fa_assembly.RAST.CDS.870, bin3_IDBA_re-assembly_contigs.fa_assembly.RAST.CDS.1636, bin3_IDBA_re-assembly_contigs.fa_assembly.RAST.CDS.1781_mRNA

Subsystem: Galactose metabolism